Fatty acid biosynthesis in an organism or community that the file does not name
Subsystem of iNdis (maureencarey/paradigm), a genome-scale metabolic model of an organism or community that the file does not name. It holds 6 reactions.
The model file names no subsystems; reactions are grouped by the subsystem or pathway that their identifiers have in BiGG, VMH, KEGG or MetaCyc, so a group may be only a fragment of its pathway.

1. CDP-diacylglycerol synthetase (n-C18 1)
   CTP + H+ + 1,2-dioctadec-9-enoyl-sn-glycerol 3-phosphate -> CDP-1,2-dioctadec-9-enoylglycerol + Diphosphate  (cytoplasm)

2. CDP-diacylglycerol synthetase (n-C18 2)
   CTP + H+ + 1,2-dioctadec-9-12-dienoyl-sn-glycerol 3-phosphate -> CDP-1,2-dioctadec-9-12-dienoylglycerol + Diphosphate  (cytoplasm)

3. CDP-diacylglycerol synthetase (n-C18 4)
   CTP + H+ + 1,2-dioctadec-6-9-12-15-tetraenoyl-sn-glycerol 3-phosphate -> CDP-1,2-dioctadec-6-9-12-15-tetraenoylglycerol + Diphosphate  (cytoplasm)

4. Fatty acid  CoA ligase  octadecynoate
   ATP + Coenzyme A + Octadecadienoate n C182 -> AMP + Octadecynoyl CoA n C182CoA + Diphosphate  (cytoplasm)

5. CDP-diacylglycerol synthetase (n-C18 3)
   CTP + H+ + 1,2-dioctadec-6-9-12-trienoyl-sn-glycerol 3-phosphate -> CDP-1,2-dioctadec-6-9-12-trienoylglycerol + Diphosphate  (cytoplasm)

6. CDP-diacylglycerol synthetase (n-C18 3)
   CTP + H+ + 1,2-dioctadec-9-12-15-trienoyl-sn-glycerol 3-phosphate -> CDP-1,2-dioctadec-9-12-15-trienoylglycerol + Diphosphate  (cytoplasm)